One subsystem of Model Exported from COBRA Toolbox (emilpaulitz/PCM), a genome-scale metabolic model of an organism or community that the file does not name: 5 reactions and 6 genes.

1. (2E,6E)-farnesyl diphosphate synthase, EC 2.5.1.10
   [PR0101] Isopentenyl_diphosphate + Geranyl_diphosphate + 18.2324 prot_G00711 -> Diphosphate, Pyrophosphate + [PR010301] trans_trans-Farnesyl_diphosphate  (chloroplast)
   Genes: ATCol_0_3G23060

2. (2E,6E)-farnesyl diphosphate synthase, EC 2.5.1.10
   [PR0101] Isopentenyl_diphosphate + Geranyl_diphosphate + 18.3294 prot_G00800 -> Diphosphate, Pyrophosphate + [PR010301] trans_trans-Farnesyl_diphosphate  (chloroplast)
   Genes: ATCol_0_3G23080

3. (2E,6E)-farnesyl diphosphate synthase, EC 2.5.1.10
   [PR0101] Isopentenyl_diphosphate + Geranyl_diphosphate + 18.1667 prot_G00797 -> Diphosphate, Pyrophosphate + [PR010301] trans_trans-Farnesyl_diphosphate  (chloroplast)
   Genes: ATCol_0_3G37200

4. (2E,6E)-farnesyl diphosphate synthase, EC 2.5.1.10
   [PR0101] Isopentenyl_diphosphate + Geranyl_diphosphate + 18.3821 prot_G00751 -> Diphosphate, Pyrophosphate + [PR010301] trans_trans-Farnesyl_diphosphate  (chloroplast)
   Genes: ATCol_0_3G37920

5. (2E,6E)-farnesyl diphosphate synthase, EC 2.5.1.10
   [PR0101] Isopentenyl_diphosphate + Geranyl_diphosphate + 17.6389 prot_G00455 + 16.606 prot_G01018 -> Diphosphate, Pyrophosphate + [PR010301] trans_trans-Farnesyl_diphosphate  (chloroplast)
   Genes: ATCol_0_2G24630 and ATCol_0_4G49310

Subsystem: MetaCyc:polyisoprenoid biosynthesis